Lactobacillus mali KCTC 3596 = DSM 20444 (Tjmoutinho/Lactobacillus): Reactions with no subsystem (part 1 of 2)
Organism: Liquorilactobacillus mali KCTC 3596 = DSM 20444
293 reactions and 219 genes.

1. N-Acyl-L-aspartate amidohydrolase, EC 3.5.1.15
   H2O + N-Acyl-L-aspartate ⇌ L-Aspartate + Carboxylic acid  (cytosol)
   Genes: 1046596_._4_._peg_._2151

2. aminopeptidase, EC 3.4.13.18
   H2O + gly-asp-L ⇌ Glycine + L-Aspartate  (cytosol)
   Genes: (1046596_._4_._peg_._1814 or 1046596_._4_._peg_._1992) or 1046596_._4_._peg_._786

3. Gly-Phe aminopeptidase, EC 3.4.11.2
   H2O + Gly-Phe ⇌ Glycine + L-Phenylalanine  (cytosol)
   Genes: (1046596_._4_._peg_._1814 or 1046596_._4_._peg_._1992) or 1046596_._4_._peg_._786

4. aminopeptidase, EC 3.4.13.18
   H2O + L-alanylglycine ⇌ Glycine + L-Alanine  (cytosol)
   Genes: (1046596_._4_._peg_._1814 or 1046596_._4_._peg_._1992) or 1046596_._4_._peg_._786

5. Gly-Try aminopeptidase, EC 3.4.11.2
   H2O + Gly-Tyr ⇌ Glycine + L-Tyrosine  (cytosol)
   Genes: (1046596_._4_._peg_._1814 or 1046596_._4_._peg_._1992) or 1046596_._4_._peg_._786

6. aminopeptidase, EC 3.4.13.18
   H2O + Gly-Gln ⇌ Glycine + L-Glutamine  (cytosol)
   Genes: (1046596_._4_._peg_._1814 or 1046596_._4_._peg_._1992) or 1046596_._4_._peg_._786

7. Gly-Cys aminopeptidase, EC 3.4.11.2
   H2O + Gly-Cys ⇌ Glycine + L-Cysteine  (cytosol)
   Genes: (1046596_._4_._peg_._1814 or 1046596_._4_._peg_._1992) or 1046596_._4_._peg_._786

8. methionyl aminopeptidase
   H2O + gly-glu-L ⇌ L-Glutamate + Glycine  (cytosol)
   Genes: (1046596_._4_._peg_._1814 or 1046596_._4_._peg_._1992) or 1046596_._4_._peg_._786

9. 10-Formyltetrahydrofolate:L-glutamate ligase (ADP-forming), EC 6.3.2.12, 6.3.2.17
   ATP + L-Glutamate + 10-Formyltetrahydrofolate → ADP + Phosphate + H+ + 10-Formyl-THF-L-glutamate  (cytosol)
   Genes: 1046596_._4_._peg_._411 and 1046596_._4_._peg_._411

10. methionyl aminopeptidase
   H2O + ala-L-glu-L ⇌ L-Glutamate + L-Alanine  (cytosol)
   Genes: (1046596_._4_._peg_._1814 or 1046596_._4_._peg_._1992) or 1046596_._4_._peg_._786

11. 4-Hydroxy-L-glutamate:2-oxoglutarate aminotransferase, EC 2.6.1.23
   2-Oxoglutarate + 4-Hydroxy-L-glutamate ⇌ L-Glutamate + 4-Hydroxy-2-oxoglutarate  (cytosol)
   Genes: 1046596_._4_._peg_._1833 or 1046596_._4_._peg_._1955 or 1046596_._4_._peg_._2409 or 1046596_._4_._peg_._344 or 1046596_._4_._peg_._442

12. ATP:L-glutamate 1-phosphotransferase, EC 2.7.2.13
   ATP + L-Glutamate + H+ ⇌ ADP + L-Glutamyl 1-phosphate  (cytosol)
   Genes: 1046596_._4_._peg_._122

13. GramPositiveBiomass auto biomass
   41.2914 ATP + 0.00793966 NAD + 0.00793966 NADP + 0.00793966 CoA + 0.00793966 FAD + 0.00793966 Pyridoxal phosphate + 0.00793966 S-Adenosyl-L-methionine + 0.261005 L-Glutamate + 0.00793966 Heme + 0.00793966 Mn2+ + 0.409331 Glycine + 0.00793966 Zn2+ + 0.267561 L-Alanine + 0.0424026 GTP + 0.323695 L-Lysine + 0.148326 L-Aspartate + 0.00793966 GSH + 0.00793966 Sulfate + 0.193398 L-Arginine + 0.0261242 CTP + 0.261005 L-Glutamine + 0.216753 L-Serine + 0.00793966 TPP + 0.00793966 Cu2+ + 0.113498 L-Methionine + 0.0282247 UTP + 0.00793966 Ca2+ + 0.0544956 L-Tryptophan + 0.176189 L-Phenylalanine + 41.257 H+ + 0.11104 L-Tyrosine + 0.056954 L-Cysteine + 0.00793966 Tetrahydrofolate + 0.00793966 Cl- + 0.34746 L-Leucine + 0.0171907 dATP + 0.00793966 Putrescine + 0.0819482 L-Histidine + 0.161028 L-Proline + 0.148326 L-Asparagine + 0.00793966 Co2+ + 0.307716 L-Valine + 0.186842 L-Threonine + 0.00793966 Calomide + 0.00793966 10-Formyltetrahydrofolate + 0.00793966 K+ + 0.00793966 Riboflavin + 0.00968657 dGTP + 0.00793966 Mg + 0.00793966 Spermidine + 0.270429 L-Isoleucine + 0.00793966 5-Methyltetrahydrofolate + 0.00968657 dCTP + 0.0171907 TTP + 0.00793966 Siroheme + 0.00180606 Bactoprenyl diphosphate + 0.00793966 Fe2+ + 0.00793966 fe3 + 0.00180606 tcam + 0.00793966 ACP + 0.00793966 2-Demethylmenaquinone 8 + 0.00793966 Menaquinone 8 + 0.00858713 phosphatidylethanolamine dioctadecanoyl + 0.00858713 Phosphatidylglycerol dioctadecanoyl + 0.00793966 Ubiquinone-8 + 0.00180606 Peptidoglycan polymer (n subunits) + 0.00180606 glycerol teichoic acid (n=45), linked, unsubstituted + 0.00180606 glycerol teichoic acid (n=45), linked, D-ala substituted + 0.00180606 glycerol teichoic acid (n=45), linked, glucose substituted + 0.00858713 Diisoheptadecanoylphosphatidylethanolamine + 0.00858713 Dianteisoheptadecanoylphosphatidylethanolamine + 0.00858713 Diisoheptadecanoylphosphatidylglycerol + 0.00858713 Dianteisoheptadecanoylphosphatidylglycerol + 0.00180606 Stearoyllipoteichoic acid (n=24), linked, unsubstituted + 0.00180606 Isoheptadecanoyllipoteichoic acid (n=24), linked, unsubstituted + 0.00180606 Anteisoheptadecanoyllipoteichoic acid (n=24), linked, unsubstituted + 0.00180606 Stearoyllipoteichoic acid (n=24), linked, glucose substituted + 0.00180606 Isoheptadecanoyllipoteichoic acid (n=24), linked, glucose substituted + 0.00180606 Anteisoheptadecanoyllipoteichoic acid (n=24), linked, glucose substituted + 0.00180606 Stearoyllipoteichoic acid (n=24), linked, N-acetyl-D-glucosamine + 0.00180606 Isoheptadecanoyllipoteichoic acid (n=24), linked, N-acetyl-D-glucosamine + 0.00180606 Anteisoheptadecanoyllipoteichoic acid (n=24), linked, N-acetyl-D-glucosamine + 0.00180606 Stearoyllipoteichoic acid (n=24), linked, D-alanine substituted + 0.00180606 Isoheptadecanoyllipoteichoic acid (n=24), linked, D-alanine substituted + 0.00180606 Anteisoheptadecanoyllipoteichoic acid (n=24), linked, D-alanine substituted + 0.00858713 Stearoylcardiolipin (B. subtilis) + 0.00858713 Isoheptadecanoylcardiolipin (B. subtilis) + 0.00858713 Anteisoheptadecanoylcardiolipin (B. subtilis) + Protein biosynthesis + DNA replication + RNA transcription → 45.354 H2O + 41.257 ADP + 41.2491 Phosphate + 0.184901 PPi + 0.00793966 Dimethylbenzimidazole + 0.00793966 Cobinamide + Biomass + 0.00793966 apo-ACP + 0.00722423 Peptidoglycan polymer (n-1 subunits)  (cytosol)

14. Peptidoglycan subunit synthesis
   Undecaprenyl-diphospho-N-acetylmuramoyl--N-acetylglucosamine-L-ala-D-glu-meso-2-6-diaminopimeloyl-D-ala-D-ala + Peptidoglycan polymer (n-1 subunits) ⇌ Bactoprenyl diphosphate + Peptidoglycan polymer (n subunits)  (cytosol)
   Genes: 1046596_._4_._peg_._167 or 1046596_._4_._peg_._855

15. Teichoic acid (unsubstituted) export, EC 3.6.3.40
   Prenol-45n teichoic acid + Peptidoglycan polymer (n-1 subunits) → H+ + Undecaprenylphosphate + glycerol teichoic acid (n=45), linked, unsubstituted  (cytosol)

16. Teichoic acid (D-alanine substituted) export, EC 3.6.3.40
   Prenol-45n teichoic acid-alanine substituted + Peptidoglycan polymer (n-1 subunits) → H+ + Undecaprenylphosphate + glycerol teichoic acid (n=45), linked, D-ala substituted  (cytosol)

17. Teichoic acid (glucose substituted) export, EC 3.6.3.40
   Prenol-45n teichoic acid-glucose substituted + Peptidoglycan polymer (n-1 subunits) → H+ + Undecaprenylphosphate + glycerol teichoic acid (n=45), linked, glucose substituted  (cytosol)

18. methionyl aminopeptidase
   H2O + ala-L-Thr-L ⇌ L-Alanine + L-Threonine  (cytosol)
   Genes: (1046596_._4_._peg_._1814 or 1046596_._4_._peg_._1992) or 1046596_._4_._peg_._786

19. aminopeptidase, EC 3.4.13.18
   H2O + Ala-Gln ⇌ L-Alanine + L-Glutamine  (cytosol)
   Genes: (1046596_._4_._peg_._1814 or 1046596_._4_._peg_._1992) or 1046596_._4_._peg_._786

20. aminopeptidase, EC 3.4.13.18
   H2O + ala-L-asp-L ⇌ L-Alanine + L-Aspartate  (cytosol)
   Genes: (1046596_._4_._peg_._1814 or 1046596_._4_._peg_._1992) or 1046596_._4_._peg_._786

21. aminopeptidase, EC 3.4.13.18
   H2O + Ala-His ⇌ L-Alanine + L-Histidine  (cytosol)
   Genes: (1046596_._4_._peg_._1814 or 1046596_._4_._peg_._1992) or 1046596_._4_._peg_._786

22. methionyl aminopeptidase
   H2O + H+ + met-L-ala-L ⇌ L-Alanine + L-Methionine  (cytosol)
   Genes: (1046596_._4_._peg_._1814 or 1046596_._4_._peg_._1992) or 1046596_._4_._peg_._786

23. aminopeptidase, EC 3.4.13.18
   H2O + Gly-Met ⇌ Glycine + L-Methionine  (cytosol)
   Genes: (1046596_._4_._peg_._1814 or 1046596_._4_._peg_._1992) or 1046596_._4_._peg_._786

24. Gly-Leu aminopeptidase, EC 3.4.11.2
   H2O + Gly-Leu ⇌ Glycine + L-Leucine  (cytosol)
   Genes: (1046596_._4_._peg_._1814 or 1046596_._4_._peg_._1992) or 1046596_._4_._peg_._786

25. Glycodeoxycholate amidohydrolase, EC 3.5.1.24
   H2O + Glycodeoxycholate ⇌ Glycine + Deoxycholate  (cytosol)
   Genes: 1046596_._4_._peg_._2094 or 1046596_._4_._peg_._733

26. methionyl aminopeptidase
   H2O + gly-asn-L ⇌ Glycine + L-Asparagine  (cytosol)
   Genes: (1046596_._4_._peg_._1814 or 1046596_._4_._peg_._1992) or 1046596_._4_._peg_._786

27. Taurodeoxycholate amidohydrolase, EC 3.5.1.24
   H2O + Taurodeoxycholate ⇌ Taurine + Deoxycholate  (cytosol)
   Genes: 1046596_._4_._peg_._2094 or 1046596_._4_._peg_._733

28. L-Histidinol:NAD+ oxidoreductase, EC 1.1.1.23
   H2O + 2 NAD + L-Histidinol ⇌ 2 NADH + 3 H+ + L-Histidine  (cytosol)
   Genes: 1046596_._4_._peg_._2367

29. thiazole phosphate synthesis
   ATP + L-Tyrosine + L-Cysteine + 1-deoxy-D-xylulose5-phosphate → H2O + CO2 + PPi + AMP + L-Alanine + 2 H+ + 4-Methyl-5--2-phosphoethyl-thiazole + 4-Hydroxy-benzylalcohol  (cytosol)
   Genes: 1046596_._4_._peg_._897

30. O-Succinyl-L-homoserine succinate-lyase (adding cysteine), EC 2.5.1.48
   Succinate + H+ + Cystathionine ⇌ L-Cysteine + O-Succinyl-L-homoserine  (cytosol)
   Genes: 1046596_._4_._peg_._268

31. O-Acylcarnitine acylhydrolase, EC 3.1.1.28
   H2O + O-Acylcarnitine ⇌ Carboxylic acid + H+ + Carnitine  (cytosol)
   Genes: 1046596_._4_._peg_._150

32. Acyl-CoA hydrolase, EC 3.1.2.18, 3.1.2.19, 3.1.2.20
   H2O + Acyl-CoA ⇌ CoA + Carboxylic acid + 2 H+  (cytosol)
   Genes: 1046596_._4_._peg_._1404

33. FACOAL160(ISO), EC 6.2.1.3
   ATP + CoA + fa6 → PPi + AMP + fa6coa  (cytosol)
   Genes: 1046596_._4_._peg_._660

34. 14-methyl-pentadecanoyl-ACP:[acyl-carrier-protein] transferase, EC 2.3.1.0
   CoA + 2 H+ + 14-methyl-pentadecanoyl-ACP ⇌ fa6coa + ACP  (cytosol)
   Genes: 1046596_._4_._peg_._211

35. [Acyl-carrier-protein] acetyltransferase
   CoA + Myristoyl-ACP ⇌ Myristoyl-CoA + ACP  (cytosol)
   Genes: 1046596_._4_._peg_._211

36. stearyl-ACP:[acyl-carrier-protein] transferase, EC 2.3.1.3
   CoA + H+ + Octodecanoyl-ACP ⇌ strcoa + ACP  (cytosol)
   Genes: 1046596_._4_._peg_._211

37. 13-methyl-tetra-decanoyl-ACP:[acyl-carrier-protein] transferase, EC 2.3.1.0
   CoA + 2 H+ + 13-methyl-tetra-decanoyl-ACP ⇌ fa3coa + ACP  (cytosol)
   Genes: 1046596_._4_._peg_._211

38. 2-methylbutanoyl-CoA:[acyl-carrier-protein] transferase, EC 2.3.1.0
   2-Methylbutyryl-CoA + ACP ⇌ CoA + H+ + 2-methylbutyryl-ACP  (cytosol)
   Genes: 1046596_._4_._peg_._211

39. 4-methyl-3-oxo-hexanoyl-ACP:malonyl-[acyl-carrier-protein] C-acyltransferase (decarboxylating), EC 2.3.1.0
   Malonyl-acyl-carrierprotein- + 2-methylbutyryl-ACP → CO2 + ACP + 4-methyl-3-oxo-hexanoyl-ACP  (cytosol)
   Genes: (1046596_._4_._peg_._11 or 1046596_._4_._peg_._209) and 1046596_._4_._peg_._213

40. 2-methylpropionyl-CoA:[acyl-carrier-protein] transferase, EC 2.3.1.0
   Isobutyryl-CoA + ACP ⇌ CoA + H+ + isobutyryl-ACP  (cytosol)
   Genes: 1046596_._4_._peg_._211

41. 2-methylpropionyl-ACP:malonyl-[acyl-carrier-protein] C-acyltransferase (decarboxylating), EC 2.3.1.0
   Malonyl-acyl-carrierprotein- + isobutyryl-ACP → CO2 + ACP + 4-methyl-3-oxo-pentanoyl-ACP  (cytosol)
   Genes: (1046596_._4_._peg_._11 or 1046596_._4_._peg_._209) and 1046596_._4_._peg_._213

42. 14-methyl-hexa-decanoyl-ACP:[acyl-carrier-protein] transferase, EC 2.3.1.0
   CoA + 2 H+ + 14-methyl-hexa-decanoyl-ACP ⇌ fa12coa + ACP  (cytosol)
   Genes: 1046596_._4_._peg_._211

43. anteisoheptadecanoyl-1-acylglycerol-3-phosphate O-acyltransferase, EC 2.3.1.51
   fa12coa + 1-anteisoheptadecanoyl-sn-glycerol 3-phosphate → CoA + H+ + 1,2-dianteisoheptadecanoyl-sn-glycerol 3-phosphate  (cytosol)

44. anteisoheptadecanoyl-Diacylglycerol kinase, EC 2.7.1.107
   ATP + 1,2-Dianteisoheptadecanoyl-sn-glycerol ⇌ ADP + 1,2-dianteisoheptadecanoyl-sn-glycerol 3-phosphate  (cytosol)
   Genes: 1046596_._4_._peg_._721

45. anteisoheptadecanoyl-phosphatidate cytidylyltransferase, EC 2.7.7.41
   CTP + 1,2-dianteisoheptadecanoyl-sn-glycerol 3-phosphate ⇌ PPi + H+ + CDP-1,2-dianteisoheptadecanoylglycerol  (cytosol)
   Genes: 1046596_._4_._peg_._761

46. anteisoheptadecanoyl-CDPdiacylglycerol:sn-glycerol-3-phosphate 3-phosphatidyltransferase, EC 2.7.8.5
   Glycerol-3-phosphate + CDP-1,2-dianteisoheptadecanoylglycerol ⇌ CMP + Dianteisoheptadecanoylphosphatidylglycerophosphate  (cytosol)
   Genes: 1046596_._4_._peg_._162

47. anteisoheptadecanoyl-Phosphatidylglycerophosphate phosphohydrolase, EC 3.1.3.27
   H2O + Dianteisoheptadecanoylphosphatidylglycerophosphate → Phosphate + H+ + Dianteisoheptadecanoylphosphatidylglycerol  (cytosol)

48. anteisoheptadecanoyl-cardiolipin synthase
   2 Dianteisoheptadecanoylphosphatidylglycerol → Glycerol + Anteisoheptadecanoylcardiolipin (B. subtilis)  (cytosol)

49. Glycerophosphodiester phosphodiesterase (Glycerophosphoglycerol), EC 3.1.4.46
   H2O + Glycerophosphoglycerol ⇌ H+ + Glycerol-3-phosphate + Glycerol  (cytosol)
   Genes: 1046596_._4_._peg_._1224

50. isopentadecanoyl-CDPdiacylglycerol:sn-glycerol-3-phosphate 3-phosphatidyltransferase, EC 2.7.8.5
   Glycerol-3-phosphate + CDP-1,2-diisopentadecanoylglycerol ⇌ CMP + Diisopentadecanoylphosphatidylglycerophosphate  (cytosol)
   Genes: 1046596_._4_._peg_._162

51. anteisopentadecanoyl-CDPdiacylglycerol:sn-glycerol-3-phosphate 3-phosphatidyltransferase, EC 2.7.8.5
   Glycerol-3-phosphate + CDP-1,2-dianteisopentadecanoylglycerol ⇌ CMP + Dianteisopentadecanoylphosphatidylglycerophosphate  (cytosol)
   Genes: 1046596_._4_._peg_._162

52. Phosphatidylglycerol synthase (n-C16:0), EC 2.7.8.5
   Glycerol-3-phosphate + CDP-1,2-dihexadecanoylglycerol ⇌ CMP + Phosphatidylglycerophosphate dihexadecanoyl  (cytosol)
   Genes: 1046596_._4_._peg_._162

53. Phosphatidylglycerol synthase (n-C18:1), EC 2.7.8.5
   Glycerol-3-phosphate + CDP-1,2-dioctadec-11-enoylglycerol ⇌ CMP + Phosphatidylglycerophosphate dioctadec-11-enoyl  (cytosol)
   Genes: 1046596_._4_._peg_._162

54. isohexadecanoyl-CDPdiacylglycerol:sn-glycerol-3-phosphate 3-phosphatidyltransferase, EC 2.7.8.5
   Glycerol-3-phosphate + CDP-1,2-diisohexadecanoylglycerol ⇌ CMP + Diisohexadecanoylphosphatidylglycerophosphate  (cytosol)
   Genes: 1046596_._4_._peg_._162

55. glycerol-3-phosphate dehydrogenase (menaquinone-8), EC 1.1.99.5
   Glycerol-3-phosphate + Menaquinone 8 → Glycerone-phosphate + Menaquinol 8  (cytosol)
   Genes: 1046596_._4_._peg_._1256

56. Phosphatidylglycerol synthase (n-C18:0), EC 2.7.8.5
   Glycerol-3-phosphate + CDP-1,2-dioctadecanoylglycerol ⇌ CMP + Phosphatidylglycerophosphate dioctadecanoyl  (cytosol)
   Genes: 1046596_._4_._peg_._162

57. Phosphatidylglycerol synthase (n-C14:1), EC 2.7.8.5
   Glycerol-3-phosphate + CDP-1,2-ditetradec-7-enoylglycerol ⇌ CMP + Phosphatidylglycerophosphate ditetradec-7-enoyl  (cytosol)
   Genes: 1046596_._4_._peg_._162

58. Phosphatidylglycerol synthase (n-C14:0), EC 2.7.8.5
   Glycerol-3-phosphate + CDP-1,2-ditetradecanoylglycerol ⇌ CMP + Phosphatidylglycerophosphate ditetradecanoyl  (cytosol)
   Genes: 1046596_._4_._peg_._162

59. isoheptadecanoyl-CDPdiacylglycerol:sn-glycerol-3-phosphate 3-phosphatidyltransferase, EC 2.7.8.5
   Glycerol-3-phosphate + CDP-1,2-diisoheptadecanoylglycerol ⇌ CMP + Diisoheptadecanoylphosphatidylglycerophosphate  (cytosol)
   Genes: 1046596_._4_._peg_._162

60. isoheptadecanoyl-Phosphatidylglycerophosphate phosphohydrolase, EC 3.1.3.27
   H2O + Diisoheptadecanoylphosphatidylglycerophosphate → Phosphate + H+ + Diisoheptadecanoylphosphatidylglycerol  (cytosol)

61. isoheptadecanoyl-cardiolipin synthase
   2 Diisoheptadecanoylphosphatidylglycerol → Glycerol + Isoheptadecanoylcardiolipin (B. subtilis)  (cytosol)

62. isotetradecanoyl-CDPdiacylglycerol:sn-glycerol-3-phosphate 3-phosphatidyltransferase, EC 2.7.8.5
   Glycerol-3-phosphate + CDP-1,2-diisotetradecanoylglycerol ⇌ CMP + Diisotetradecanoylphosphatidylglycerophosphate  (cytosol)
   Genes: 1046596_._4_._peg_._162

63. Phosphatidylglycerol synthase (n-C12:0), EC 2.7.8.5
   Glycerol-3-phosphate + CDP-1,2-didodecanoylglycerol ⇌ CMP + Phosphatidylglycerophosphate didodecanoyl  (cytosol)
   Genes: 1046596_._4_._peg_._162

64. Phosphatidylglycerol synthase (n-C16:1), EC 2.7.8.5
   Glycerol-3-phosphate + CDP-1,2-dihexadec-9-enoylglycerol ⇌ CMP + Phosphatidylglycerophosphate dihexadec-9-enoyl  (cytosol)
   Genes: 1046596_._4_._peg_._162

65. isoheptadecanoyl-glycerol-3-phosphate O-acyltransferase, EC 2.3.1.15
   Glycerol-3-phosphate + fa11coa → CoA + 1-isoheptadecanoyl-sn-glycerol 3-phosphate  (cytosol)

66. isoheptadecanoyl-1-acylglycerol-3-phosphate O-acyltransferase, EC 2.3.1.51
   fa11coa + 1-isoheptadecanoyl-sn-glycerol 3-phosphate → CoA + H+ + 1,2-diisoheptadecanoyl-sn-glycerol 3-phosphate  (cytosol)

67. isoheptadecanoyl-Diacylglycerol kinase, EC 2.7.1.107
   ATP + 1,2-Diisoheptadecanoyl-sn-glycerol ⇌ ADP + 1,2-diisoheptadecanoyl-sn-glycerol 3-phosphate  (cytosol)
   Genes: 1046596_._4_._peg_._721

68. isoheptadecanoyl-phosphatidate cytidylyltransferase, EC 2.7.7.41
   CTP + 1,2-diisoheptadecanoyl-sn-glycerol 3-phosphate ⇌ PPi + H+ + CDP-1,2-diisoheptadecanoylglycerol  (cytosol)
   Genes: 1046596_._4_._peg_._761

69. isoheptadecanoyl-CDPdiacylglycerol-serine O-phosphatidyltransferase, EC 2.7.8.8
   L-Serine + CDP-1,2-diisoheptadecanoylglycerol → CMP + 2 H+ + Diisoheptadecanoylphosphatidylserine  (cytosol)

70. isoheptadecanoyl-phosphatidylserine decarboxylase, EC 4.1.1.65
   2 H+ + Diisoheptadecanoylphosphatidylserine → CO2 + Diisoheptadecanoylphosphatidylethanolamine  (cytosol)

71. anteisoheptadecanoyl-glycerol-3-phosphate O-acyltransferase, EC 2.3.1.15
   Glycerol-3-phosphate + fa12coa → CoA + 1-anteisoheptadecanoyl-sn-glycerol 3-phosphate  (cytosol)

72. Lysophospholipase L2 (2-acylglycerophosphotidate, n-C18:0), EC 3.1.1.5
   2 H+ + Glycerol-3-phosphate + ocdca → H2O + 2-octadecanoyl-sn-glycerol 3-phosphate  (cytosol)

73. Phospholipase A1 (phosphatidate, n-C18:0) (periplasm), EC 3.1.1.32
   H+ + ocdca + 2-octadecanoyl-sn-glycerol 3-phosphate → H2O + 1,2-dioctadecanoyl-sn-glycerol 3-phosphate  (cytosol)

74. CDP-diacylglycerol synthetase (n-C18:0), EC 2.7.7.41
   CTP + 1,2-dioctadecanoyl-sn-glycerol 3-phosphate ⇌ PPi + H+ + CDP-1,2-dioctadecanoylglycerol  (cytosol)
   Genes: 1046596_._4_._peg_._761

75. diacylglycerol kinase (n-C18:0), EC 2.7.1.107
   ATP + 1,2-Diacyl-sn-glycerol dioctadecanoyl ⇌ ADP + 1,2-dioctadecanoyl-sn-glycerol 3-phosphate  (cytosol)
   Genes: 1046596_._4_._peg_._721

76. anteisoheptadecanoyl-CDPdiacylglycerol-serine O-phosphatidyltransferase, EC 2.7.8.8
   L-Serine + CDP-1,2-dianteisoheptadecanoylglycerol → CMP + 2 H+ + Dianteisoheptadecanoylphosphatidylserine  (cytosol)

77. anteisoheptadecanoyl-phosphatidylserine decarboxylase, EC 4.1.1.65
   2 H+ + Dianteisoheptadecanoylphosphatidylserine → CO2 + Dianteisoheptadecanoylphosphatidylethanolamine  (cytosol)

78. 12-methyl-tetra-decanoyl-ACP:[acyl-carrier-protein] transferase, EC 2.3.1.0
   CoA + 2 H+ + 12-methyl-tetra-decanoyl-ACP ⇌ fa4coa + ACP  (cytosol)
   Genes: 1046596_._4_._peg_._211

79. 12-methyl-tridecanoyl-ACP:[acyl-carrier-protein] transferase, EC 2.3.1.0
   CoA + 2 H+ + 12-methyl-tridecanoyl-ACP ⇌ fa1coa + ACP  (cytosol)
   Genes: 1046596_._4_._peg_._211

80. 15-methyl-hexa-decanoyl-ACP:[acyl-carrier-protein] transferase, EC 2.3.1.0
   CoA + 2 H+ + 15-methyl-hexa-decanoyl-ACP ⇌ fa11coa + ACP  (cytosol)
   Genes: 1046596_._4_._peg_._211

81. 3-methylbutanoyl-CoA:[acyl-carrier-protein] transferase, EC 2.3.1.0
   Isovaleryl-CoA + ACP ⇌ CoA + H+ + isovaleryl-ACP  (cytosol)
   Genes: 1046596_._4_._peg_._211

82. 3-methylbutanoyl-ACP:malonyl-[acyl-carrier-protein] C-acyltransferase (decarboxylating), EC 2.3.1.0
   Malonyl-acyl-carrierprotein- + isovaleryl-ACP → CO2 + ACP + 5-methyl-3-oxo-hexanoyl-ACP  (cytosol)
   Genes: (1046596_._4_._peg_._11 or 1046596_._4_._peg_._209) and 1046596_._4_._peg_._213

83. 5-methyl-3-oxo-hexanoyl-ACP:NADP+ oxidoreductase, EC 1.1.1.0
   NADPH + H+ + 5-methyl-3-oxo-hexanoyl-ACP → NADP + 5-methyl-3-hydroxy-hexanoyl-ACP  (cytosol)

84. 5-methyl-3-hydroxy-hexanoyl-ACP hydro-lyase, EC 4.2.1.0
   5-methyl-3-hydroxy-hexanoyl-ACP → H2O + 5-methyl-trans-hex-2-enoyl-ACP  (cytosol)

85. 5-methyl-trans-hex-2-enoyl-ACP:NAD+ oxidoreductase (A-specific), EC 1.3.1.0
   NADH + H+ + 5-methyl-trans-hex-2-enoyl-ACP → NAD + 5-methyl-hexanoyl-ACP  (cytosol)
   Genes: 1046596_._4_._peg_._219

86. 5-methyl-hexanoyl-ACP:malonyl-[acyl-carrier-protein] C-acyltransferase (decarboxylating), EC 2.3.1.0
   Malonyl-acyl-carrierprotein- + 5-methyl-hexanoyl-ACP → CO2 + ACP + 7-methyl-3-oxo-octanoyl-ACP  (cytosol)
   Genes: (1046596_._4_._peg_._11 or 1046596_._4_._peg_._209) and 1046596_._4_._peg_._213

87. 7-methyl-3-oxo-octanoyl-ACP:NADP+ oxidoreductase, EC 1.1.1.0
   NADPH + H+ + 7-methyl-3-oxo-octanoyl-ACP → NADP + 7-methyl-3-hydroxy-octanoyl-ACP  (cytosol)

88. 7-methyl-3-hydroxy-octanoyl-ACP hydro-lyase, EC 4.2.1.0
   7-methyl-3-hydroxy-octanoyl-ACP → H2O + 7-methyl-trans-oct-2-enoyl-ACP  (cytosol)

89. 7-methyl-trans-oct-2-enoyl-ACP:NAD+ oxidoreductase (A-specific), EC 1.3.1.0
   NADH + H+ + 7-methyl-trans-oct-2-enoyl-ACP → NAD + 7-methyl-octanoyl-ACP  (cytosol)
   Genes: 1046596_._4_._peg_._219

90. 7-methyl-octanoyl-ACP:malonyl-[acyl-carrier-protein] C-acyltransferase (decarboxylating), EC 2.3.1.0
   Malonyl-acyl-carrierprotein- + 7-methyl-octanoyl-ACP → CO2 + ACP + 9-methyl-3-oxo-decanoyl-ACP  (cytosol)
   Genes: (1046596_._4_._peg_._11 or 1046596_._4_._peg_._209) and 1046596_._4_._peg_._213

91. 9-methyl-3-oxo-decanoyl-ACP:NADP+ oxidoreductase, EC 1.1.1.0
   NADPH + H+ + 9-methyl-3-oxo-decanoyl-ACP → NADP + 9-methyl-3-hydroxy-decanoyl-ACP  (cytosol)

92. 9-methyl-3-hydroxy-decanoyl-ACP hydro-lyase, EC 4.2.1.0
   9-methyl-3-hydroxy-decanoyl-ACP → H2O + 9-methyl-trans-dec-2-enoyl-ACP  (cytosol)

93. 9-methyl-trans-dec-2-enoyl-ACP:NAD+ oxidoreductase (A-specific), EC 1.3.1.0
   NADH + H+ + 9-methyl-trans-dec-2-enoyl-ACP → NAD + 9-methyl-decanoyl-ACP  (cytosol)
   Genes: 1046596_._4_._peg_._219

94. 9-methyl-decanoyl-ACP:malonyl-[acyl-carrier-protein] C-acyltransferase (decarboxylating), EC 2.3.1.0
   Malonyl-acyl-carrierprotein- + 9-methyl-decanoyl-ACP → CO2 + ACP + 11-methyl-3-oxo-dodecanoyl-ACP  (cytosol)
   Genes: (1046596_._4_._peg_._11 or 1046596_._4_._peg_._209) and 1046596_._4_._peg_._213

95. 11-methyl-3-oxo-dodecanoyl-ACP:NADP+ oxidoreductase, EC 1.1.1.0
   NADPH + H+ + 11-methyl-3-oxo-dodecanoyl-ACP → NADP + 11-methyl-3-hydroxy-dodecanoyl-ACP  (cytosol)

96. 11-methyl-3-hydroxy-dodecanoyl-ACP hydro-lyase, EC 4.2.1.0
   11-methyl-3-hydroxy-dodecanoyl-ACP → H2O + 11-methyl-trans-dodec-2-enoyl-ACP  (cytosol)

97. 11-methyl-trans-dodec-2-enoyl-ACP:NAD+ oxidoreductase (A-specific), EC 1.3.1.0
   NADH + H+ + 11-methyl-trans-dodec-2-enoyl-ACP → NAD + 11-methyl-dodecanoyl-ACP  (cytosol)
   Genes: 1046596_._4_._peg_._219

98. 11-methyl-dodecanoyl-ACP:malonyl-[acyl-carrier-protein] C-acyltransferase (decarboxylating), EC 2.3.1.0
   Malonyl-acyl-carrierprotein- + 11-methyl-dodecanoyl-ACP → CO2 + ACP + 13-methyl-3-oxo-tetra-decanoyl-ACP  (cytosol)
   Genes: (1046596_._4_._peg_._11 or 1046596_._4_._peg_._209) and 1046596_._4_._peg_._213

99. 13-methyl-3-oxo-tetra-decanoyl-ACP:NADP+ oxidoreductase, EC 1.1.1.0
   NADPH + H+ + 13-methyl-3-oxo-tetra-decanoyl-ACP → NADP + 13-methyl-3-hydroxy-tetra-decanoyl-ACP  (cytosol)

100. 13-methyl-3-hydroxy-tetra-decanoyl-ACP hydro-lyase, EC 4.2.1.0
   13-methyl-3-hydroxy-tetra-decanoyl-ACP → H2O + 13-methyl-trans-tetra-dec-2-enoyl-ACP  (cytosol)

101. 13-methyl-trans-tetra-dec-2-enoyl-ACP:NAD+ oxidoreductase (A-specific), EC 1.3.1.0
   NADH + H+ + 13-methyl-trans-tetra-dec-2-enoyl-ACP → NAD + 13-methyl-tetra-decanoyl-ACP  (cytosol)
   Genes: 1046596_._4_._peg_._219

102. 13-methyl-tetra-decanoyl-ACP:malonyl-[acyl-carrier-protein] C-acyltransferase (decarboxylating), EC 2.3.1.0
   Malonyl-acyl-carrierprotein- + 13-methyl-tetra-decanoyl-ACP → CO2 + ACP + 15-methyl-3-oxo-hexa-decanoyl-ACP  (cytosol)
   Genes: (1046596_._4_._peg_._11 or 1046596_._4_._peg_._209) and 1046596_._4_._peg_._213

103. 15-methyl-3-oxo-hexa-decanoyl-ACP:NADP+ oxidoreductase, EC 1.1.1.0
   NADPH + H+ + 15-methyl-3-oxo-hexa-decanoyl-ACP → NADP + 15-methyl-3-hydroxy-hexa-decanoyl-ACP  (cytosol)

104. 15-methyl-3-hydroxy-hexa-decanoyl-ACP hydro-lyase, EC 4.2.1.0
   15-methyl-3-hydroxy-hexa-decanoyl-ACP → H2O + 15-methyl-trans-hexa-dec-2-enoyl-ACP  (cytosol)

105. 15-methyl-trans-hexa-dec-2-enoyl-ACP:NAD+ oxidoreductase (A-specific), EC 1.3.1.0
   NADH + H+ + 15-methyl-trans-hexa-dec-2-enoyl-ACP → NAD + 15-methyl-hexa-decanoyl-ACP  (cytosol)
   Genes: 1046596_._4_._peg_._219

106. 4-methyl-3-oxo-hexanoyl-ACP:NADP+ oxidoreductase, EC 1.1.1.0
   NADPH + H+ + 4-methyl-3-oxo-hexanoyl-ACP → NADP + 4-methyl-3-hydroxy-hexanoyl-ACP  (cytosol)

107. 4-methyl-3-hydroxy-hexanoyl-ACP hydro-lyase, EC 4.2.1.0
   4-methyl-3-hydroxy-hexanoyl-ACP → H2O + 4-methyl-trans-hex-2-enoyl-ACP  (cytosol)

108. 4-methyl-trans-hex-2-enoyl-ACP:NAD+ oxidoreductase (A-specific), EC 1.3.1.0
   NADH + H+ + 4-methyl-trans-hex-2-enoyl-ACP → NAD + 4-methyl-hexanoyl-ACP  (cytosol)
   Genes: 1046596_._4_._peg_._219

109. 4-methyl-hexanoyl-ACP:malonyl-[acyl-carrier-protein] C-acyltransferase (decarboxylating), EC 2.3.1.0
   Malonyl-acyl-carrierprotein- + 4-methyl-hexanoyl-ACP → CO2 + ACP + 6-methyl-3-oxo-octanoyl-ACP  (cytosol)
   Genes: (1046596_._4_._peg_._11 or 1046596_._4_._peg_._209) and 1046596_._4_._peg_._213

110. 6-methyl-3-oxo-octanoyl-ACP:NADP+ oxidoreductase, EC 1.1.1.0
   NADPH + H+ + 6-methyl-3-oxo-octanoyl-ACP → NADP + 6-methyl-3-hydroxy-octanoyl-ACP  (cytosol)

111. 6-methyl-3-hydroxy-octanoyl-ACP hydro-lyase, EC 4.2.1.0
   6-methyl-3-hydroxy-octanoyl-ACP → H2O + 6-methyl-trans-oct-2-enoyl-ACP  (cytosol)

112. 6-methyl-trans-oct-2-enoyl-ACP:NAD+ oxidoreductase (A-specific), EC 1.3.1.0
   NADH + H+ + 6-methyl-trans-oct-2-enoyl-ACP → NAD + 6-methyl-octanoyl-ACP  (cytosol)
   Genes: 1046596_._4_._peg_._219

113. 6-methyl-octanoyl-ACP:malonyl-[acyl-carrier-protein] C-acyltransferase (decarboxylating), EC 2.3.1.0
   Malonyl-acyl-carrierprotein- + 6-methyl-octanoyl-ACP → CO2 + ACP + 8-methyl-3-oxo-decanoyl-ACP  (cytosol)
   Genes: (1046596_._4_._peg_._11 or 1046596_._4_._peg_._209) and 1046596_._4_._peg_._213

114. 8-methyl-3-oxo-decanoyl-ACP:NADP+ oxidoreductase, EC 1.1.1.0
   NADPH + H+ + 8-methyl-3-oxo-decanoyl-ACP → NADP + 8-methyl-3-hydroxy-decanoyl-ACP  (cytosol)

115. 8-methyl-3-hydroxy-decanoyl-ACP hydro-lyase, EC 4.2.1.0
   8-methyl-3-hydroxy-decanoyl-ACP → H2O + 8-methyl-trans-dec-2-enoyl-ACP  (cytosol)

116. 8-methyl-trans-dec-2-enoyl-ACP:NAD+ oxidoreductase (A-specific), EC 1.3.1.0
   NADH + H+ + 8-methyl-trans-dec-2-enoyl-ACP → NAD + 8-methyl-decanoyl-ACP  (cytosol)
   Genes: 1046596_._4_._peg_._219

117. 8-methyl-decanoyl-ACP:malonyl-[acyl-carrier-protein] C-acyltransferase (decarboxylating), EC 2.3.1.0
   Malonyl-acyl-carrierprotein- + 8-methyl-decanoyl-ACP → CO2 + ACP + 10-methyl-3-oxo-dodecanoyl-ACP  (cytosol)
   Genes: (1046596_._4_._peg_._11 or 1046596_._4_._peg_._209) and 1046596_._4_._peg_._213

118. 10-methyl-3-oxo-dodecanoyl-ACP:NADP+ oxidoreductase, EC 1.1.1.0
   NADPH + H+ + 10-methyl-3-oxo-dodecanoyl-ACP → NADP + 10-methyl-3-hydroxy-dodecanoyl-ACP  (cytosol)

119. 10-methyl-3-hydroxy-dodecanoyl-ACP hydro-lyase, EC 4.2.1.0
   10-methyl-3-hydroxy-dodecanoyl-ACP → H2O + 10-methyl-trans-dodec-2-enoyl-ACP  (cytosol)

120. 10-methyl-trans-dodec-2-enoyl-ACP:NAD+ oxidoreductase (A-specific), EC 1.3.1.0
   NADH + H+ + 10-methyl-trans-dodec-2-enoyl-ACP → NAD + 10-methyl-dodecanoyl-ACP  (cytosol)
   Genes: 1046596_._4_._peg_._219

121. 10-methyl-dodecanoyl-ACP:malonyl-[acyl-carrier-protein] C-acyltransferase (decarboxylating), EC 2.3.1.0
   Malonyl-acyl-carrierprotein- + 10-methyl-dodecanoyl-ACP → CO2 + ACP + 12-methyl-3-oxo-tetra-decanoyl-ACP  (cytosol)
   Genes: (1046596_._4_._peg_._11 or 1046596_._4_._peg_._209) and 1046596_._4_._peg_._213

122. 12-methyl-3-oxo-tetra-decanoyl-ACP:NADP+ oxidoreductase, EC 1.1.1.0
   NADPH + H+ + 12-methyl-3-oxo-tetra-decanoyl-ACP → NADP + 12-methyl-3-hydroxy-tetra-decanoyl-ACP  (cytosol)

123. 12-methyl-3-hydroxy-tetra-decanoyl-ACP hydro-lyase, EC 4.2.1.0
   12-methyl-3-hydroxy-tetra-decanoyl-ACP → H2O + 12-methyl-trans-tetra-dec-2-enoyl-ACP  (cytosol)

124. 12-methyl-trans-tetra-dec-2-enoyl-ACP:NAD+ oxidoreductase (A-specific), EC 1.3.1.0
   NADH + H+ + 12-methyl-trans-tetra-dec-2-enoyl-ACP → NAD + 12-methyl-tetra-decanoyl-ACP  (cytosol)
   Genes: 1046596_._4_._peg_._219

125. 12-methyl-tetra-decanoyl-ACP:malonyl-[acyl-carrier-protein] C-acyltransferase (decarboxylating), EC 2.3.1.0
   Malonyl-acyl-carrierprotein- + 12-methyl-tetra-decanoyl-ACP → CO2 + ACP + 14-methyl-3-oxo-hexa-decanoyl-ACP  (cytosol)
   Genes: (1046596_._4_._peg_._11 or 1046596_._4_._peg_._209) and 1046596_._4_._peg_._213

126. 14-methyl-3-oxo-hexa-decanoyl-ACP:NADP+ oxidoreductase, EC 1.1.1.0
   NADPH + H+ + 14-methyl-3-oxo-hexa-decanoyl-ACP → NADP + 14-methyl-3-hydroxy-hexa-decanoyl-ACP  (cytosol)

127. 14-methyl-3-hydroxy-hexa-decanoyl-ACP hydro-lyase, EC 4.2.1.0
   14-methyl-3-hydroxy-hexa-decanoyl-ACP → H2O + 14-methyl-trans-hexa-dec-2-enoyl-ACP  (cytosol)

128. 14-methyl-trans-hexa-dec-2-enoyl-ACP:NAD+ oxidoreductase (A-specific), EC 1.3.1.0
   NADH + H+ + 14-methyl-trans-hexa-dec-2-enoyl-ACP → NAD + 14-methyl-hexa-decanoyl-ACP  (cytosol)
   Genes: 1046596_._4_._peg_._219

129. citrate hydroxymutase, EC 4.2.1.3
   Citrate ⇌ Isocitrate  (cytosol)
   Genes: 1046596_._4_._peg_._1887

130. DNA replication
   → DNA replication  (cytosol)
   Genes: (1046596_._4_._peg_._1045 or 1046596_._4_._peg_._2602 or 1046596_._4_._peg_._472) and (1046596_._4_._peg_._1412 or 1046596_._4_._peg_._2598) and (1046596_._4_._peg_._663 or 1046596_._4_._peg_._664) and 1046596_._4_._peg_._1414 and 1046596_._4_._peg_._1415 and 1046596_._4_._peg_._1419 and 1046596_._4_._peg_._1420 and 1046596_._4_._peg_._2090 and 1046596_._4_._peg_._44 and 1046596_._4_._peg_._50 and 1046596_._4_._peg_._662 and 1046596_._4_._peg_._670 and 1046596_._4_._peg_._687 and 1046596_._4_._peg_._696 and 1046596_._4_._peg_._697 and 1046596_._4_._peg_._705 and 1046596_._4_._peg_._870 and 1046596_._4_._peg_._982 and 1046596_._4_._peg_._997

131. ATP:guanidinoethyyl-methyl-phosphate phosphotransferase, EC 2.7.3.7
   ATP + Guanidinoethyl methyl phosphate ⇌ ADP + H+ + N'-Phosphoguanidinoethyl methyl phosphate  (cytosol)
   Genes: 1046596_._4_._peg_._395

132. O-Succinylbenzoyl-CoA 1,4-dihydroxy-2-naphthoate-lyase, EC 4.1.3.36
   Succinylbenzoyl-CoA ⇌ CoA + 1-4-Dihydroxy-2-naphthoate  (cytosol)
   Genes: 1046596_._4_._peg_._1440

133. ATP:D-ribose-5-phosphate 1-phosphotransferase, EC 2.7.1.18
   ATP + H+ + ribose-5-phosphate ⇌ ADP + Ribose 1,5-bisphosphate  (cytosol)
   Genes: 1046596_._4_._peg_._2288 or 1046596_._4_._peg_._832

134. rxn03463, EC 2.4.99.8
   CMP-N-acetylneuraminate + GT1a ⇌ CMP + H+ + GQ1  (cytosol)
   Genes: 1046596_._4_._peg_._778

135. Acylneuraminyl hydrolase, EC 3.2.1.18
   Neu5Ac + GT1b ⇌ H2O + GQ1  (cytosol)
   Genes: 1046596_._4_._peg_._310

136. ATP:nucleoside-phosphate phosphotransferase, EC 2.7.4.4
   ATP + Nucleoside phosphate ⇌ ADP + NDP  (cytosol)
   Genes: 1046596_._4_._peg_._1000

137. myristoyl-lipoteichoic acid synthesis (n=24), unlinked, D-alanine substituted
   24 ATP + 24 D-Alanine + Myristoyllipoteichoic acid (n=24), linked, unsubstituted → 24 PPi + 24 AMP + 50 H+ + Myristoyllipoteichoic acid (n=24), linked, D-alanine substituted  (cytosol)
   Genes: 1046596_._4_._peg_._244

138. diacylglycerol kinase (n-C14:1), EC 2.7.1.107
   ATP + 1,2-Diacyl-sn-glycerol ditetradec-7-enoyl ⇌ ADP + 1,2-ditetradec-7-enoyl-sn-glycerol 3-phosphate  (cytosol)
   Genes: 1046596_._4_._peg_._721

139. CDP-diacylglycerol synthetase (n-C14:1), EC 2.7.7.41
   CTP + 1,2-ditetradec-7-enoyl-sn-glycerol 3-phosphate ⇌ PPi + H+ + CDP-1,2-ditetradec-7-enoylglycerol  (cytosol)
   Genes: 1046596_._4_._peg_._761

140. Formate:dihydrofolate ligase (ADP-forming), EC 6.3.4.17
   ATP + Formate + Dihydrofolate ⇌ ADP + Phosphate + 10-Formyldihydrofolate  (cytosol)
   Genes: 1046596_._4_._peg_._1958

141. NADH dehydrogenase (menaquinone-8 & 0 protons), EC 1.6.5.3
   NADH + H+ + Menaquinone 8 → NAD + Menaquinol 8  (cytosol)
   Genes: 1046596_._4_._peg_._1541

142. quinone reductase, EC 1.6.5.2, 1.6.5.3
   NADH + H+ + 2-Demethylmenaquinone 8 → NAD + 2-Demethylmenaquinol 8  (cytosol)
   Genes: 1046596_._4_._peg_._1541

143. rxn02687, EC 1.1.1.379, 1.2.1.-
   NAD + (R)-Mandelate ⇌ NADH + H+ + Benzoylformate  (cytosol)
   Genes: 1046596_._4_._peg_._868